L-lysine biosynthesis II in Phenylobacterium zucineum
Subsystem of Phenylobacterium-zucineum (paromita98/RECONSTRUCTION-OF-GENOME-SCALE-METABOLIC-MODEL), a genome-scale metabolic model of Phenylobacterium zucineum. It holds 9 reactions and 5 genes.

1. ATP:L-aspartate 4-phosphotransferase, EC 2.7.2.4
   ATP + L-Aspartate ⇌ ADP + 4-Phospho-L-aspartate  (cytosol)
   Genes: NC_011144_1_929450_928230

2. L-Aspartate-4-semialdehyde:NADP+ oxidoreductase (phosphorylating), EC 1.2.1.11
   Phosphate + NADP + L-Aspartate4-semialdehyde ⇌ H+ + NADPH + 4-Phospho-L-aspartate  (cytosol)
   Genes: NC_011144_1_93136_92144

3. L-Aspartate-4-semialdehyde hydro-lyase (adding pyruvate and cyclizing), EC 4.3.3.7, 4.2.1.52
   Pyruvate + L-Aspartate4-semialdehyde → H+ + H2O + (2S,4S)-4-Hydroxy-2,3,4,5-tetrahydrodipicolinate  (cytosol)
   Genes: NC_011144_1_2116812_2115943

4. 2,3,4,5-Tetrahydrodipicolinate:NAD+ oxidoreductase, EC 1.17.1.8, 1.3.1.26
   H+ + NADH + (2S,4S)-4-Hydroxy-2,3,4,5-tetrahydrodipicolinate → H2O + NAD + tetrahydrodipicolinate  (cytosol)

5. 2,3,4,5-Tetrahydrodipicolinate:NADP+ oxidoreductase, EC 1.17.1.8, 1.3.1.26
   H+ + NADPH + (2S,4S)-4-Hydroxy-2,3,4,5-tetrahydrodipicolinate → H2O + NADP + tetrahydrodipicolinate  (cytosol)

6. N6-Acetyl-LL-2,6-diaminoheptanedioate amidohydrolase, EC 3.5.1.47, 3.1.1.62
   H2O + N-acetyl-LL-2,6-diaminopimelate → Acetate + LL-2,6-Diaminopimelate  (cytosol)

7. LL-2,6-Diaminoheptanedioate 2-epimerase, EC 5.1.1.7
   LL-2,6-Diaminopimelate ⇌ meso-2,6-Diaminopimelate  (cytosol)
   Genes: NC_011144_1_120623_121426

8. meso-2,6-diaminoheptanedioate carboxy-lyase (L-lysine-forming), EC 4.1.1.20
   H+ + meso-2,6-Diaminopimelate → CO2 + L-Lysine  (cytosol)
   Genes: NC_011144_1_683848_682589

9. Acetyl-CoA:L-2,3,4,5-tetrahydrodipicolinate N2-acetyltransferase, EC 2.3.1.89
   CoA + L-2-Acetamido-6-oxopimelate → H2O + Acetyl-CoA + tetrahydrodipicolinate  (cytosol)

Genes: NC_011144_1_683848_682589, NC_011144_1_929450_928230, NC_011144_1_93136_92144, NC_011144_1_2116812_2115943, NC_011144_1_120623_121426